2016_01_12_model (marichards/methanococcus): Protein Acetylation and Deacetylation in Bacteria
Organism: an organism or community that the file does not name
3 reactions and 1 gene.

- CoA + Propionyladenylate -> AMP + Propionyl-CoA in the cytosol. Propinol adenylate:CoA ligase (AMP-forming) (EC 6.2.1.1, 6.2.1.17), encoded by mmp0148.
- CoA + ATP + Propionate <-> Phosphate + ADP + Propionyl-CoA in the cytosol. Propanoate:CoA ligase (ADP-forming) (EC 6.2.1.13), encoded by mmp0148.
- PPi + Propionyladenylate -> H+ + ATP + Propionate in the cytosol. Propanoate:CoA ligase (AMP-forming) (EC 6.2.1.1, 6.2.1.17), encoded by mmp0148.